Pathway: Biosynthesis of secondary metabolites - Paenibacillus hunanensis (part 3 of 3)
KEGG pathway phk01110
Organism: Paenibacillus hunanensis (Prokaryotes > Bacteria > Bacilli > Paenibacillus)
Derived from the reference map by orthology, which does not show that the pathway is active here.

Further reactions:
* sn-Glycerol 3-phosphate <=> 1-Acyl-sn-glycerol 3-phosphate. Acyl phosphate + sn-Glycerol 3-phosphate <=> 1-Acyl-sn-glycerol 3-phosphate + Orthophosphate (R12241, EC 2.3.1.275). Catalysed by acyl phosphate:glycerol-3-phosphate acyltransferase: plsY (SK066_09285).
* D-Ribulose 5-phosphate <=> D-Xylulose 5-phosphate (R01529, EC 5.1.3.1). Catalysed by ribulose-phosphate 3-epimerase: rpe (SK066_08440).
* 2-Polyprenyl-6-methoxy-1,4-benzoquinone <=> 2-Polyprenyl-3-methyl-6-methoxy-1,4-benzoquinone. 2-Polyprenyl-6-methoxy-1,4-benzoquinone + S-Adenosyl-L-methionine <=> 2-Polyprenyl-3-methyl-6-methoxy-1,4-benzoquinone + S-Adenosyl-L-homocysteine (R08774). Catalysed by demethylmenaquinone methyltransferase / 2-methoxy-6-polyprenyl-1,4-benzoquinol methylase: SK066_09320.
* D-Fructose 6-phosphate <=> D-Fructose 1,6-bisphosphate. ATP + D-Fructose 6-phosphate <=> ADP + D-Fructose 1,6-bisphosphate (R00756, EC 2.7.1.11). Catalysed by 6-phosphofructokinase 1: pfkA (SK066_15615).
* D-Fructose 1,6-bisphosphate <=> Glycerone phosphate + D-Glyceraldehyde 3-phosphate (R01068, EC 4.1.2.13). Catalysed by fructose-bisphosphate aldolase, class II: fba (SK066_00485).
* D-Glyceraldehyde 3-phosphate <=> Glycerone phosphate (R01015, EC 5.3.1.1). Catalysed by triosephosphate isomerase (TIM): tpiA (SK066_00775).
* D-Glyceraldehyde 3-phosphate <=> 3-Phospho-D-glyceroyl phosphate. D-Glyceraldehyde 3-phosphate + Orthophosphate + NAD+ <=> 3-Phospho-D-glyceroyl phosphate + NADH + H+ (R01061, EC 1.2.1.12). Catalysed by glyceraldehyde 3-phosphate dehydrogenase (phosphorylating): gap (SK066_00765).
* D-Glyceraldehyde 3-phosphate + D-Fructose 6-phosphate <=> D-Erythrose 4-phosphate + D-Xylulose 5-phosphate. D-Fructose 6-phosphate + D-Glyceraldehyde 3-phosphate <=> D-Erythrose 4-phosphate + D-Xylulose 5-phosphate (R01067, EC 2.2.1.1). Catalysed by transketolase: tkt (SK066_17280).
* D-Glyceraldehyde 3-phosphate + Sedoheptulose 7-phosphate <=> D-Xylulose 5-phosphate + D-Ribose 5-phosphate. Sedoheptulose 7-phosphate + D-Glyceraldehyde 3-phosphate <=> D-Ribose 5-phosphate + D-Xylulose 5-phosphate (R01641, EC 2.2.1.1). Catalysed by transketolase: tkt.
* D-Ribose 5-phosphate <=> 5-Phospho-alpha-D-ribose 1-diphosphate. ATP + D-Ribose 5-phosphate <=> AMP + 5-Phospho-alpha-D-ribose 1-diphosphate (R01049, EC 2.7.6.1). Catalysed by ribose-phosphate pyrophosphokinase: SK066_00175, SK066_00680.
* D-Ribose 5-phosphate <=> D-Ribulose 5-phosphate (R01056, EC 5.3.1.6). Catalysed by ribose 5-phosphate isomerase A: rpiA (SK066_15145).
* D-Glyceraldehyde 3-phosphate + Sedoheptulose 7-phosphate <=> D-Erythrose 4-phosphate + D-Fructose 6-phosphate. Sedoheptulose 7-phosphate + D-Glyceraldehyde 3-phosphate <=> D-Erythrose 4-phosphate + D-Fructose 6-phosphate (R08575, EC 2.2.1.2). Catalysed by transaldolase: fsa (SK066_15190).
* D-Fructose 6-phosphate <=> D-Fructose 1,6-bisphosphate. D-Fructose 1,6-bisphosphate + H2O <=> D-Fructose 6-phosphate + Orthophosphate (R00762, EC 3.1.3.11). Catalysed by fructose-1,6-bisphosphatase II: glpX (SK066_12225).
* L-2-Aminoadipate <=> 2-Oxoadipate. L-2-Aminoadipate + 2-Oxoglutarate <=> 2-Oxoadipate + L-Glutamate (R01939, EC 2.6.1.39). Catalysed by 2-aminoadipate transaminase: SK066_12560, SK066_16445, SK066_22060.
* 2-Oxoadipate <=> Glutaryl-CoA. 2-Oxoadipate + CoA + NAD+ <=> Glutaryl-CoA + CO2 + NADH + H+ (R01933, EC 1.2.1.-). Catalysed by dihydrolipoyl dehydrogenase: lpdA; 2-oxoglutarate dehydrogenase E2 component (dihydrolipoamide succinyltransferase): odhB.
* Deacetylcephalosporin C <=> Cephalosporin C. Cephalosporin C + H2O <=> Deacetylcephalosporin C + Acetate (R03062, EC 3.1.1.41). Catalysed by cephalosporin-C deacetylase: SK066_05430, SK066_13470.
* Indole <=> L-Tryptophan. L-Serine + Indole <=> L-Tryptophan + H2O (R00674, EC 4.2.1.20). Catalysed by tryptophan synthase alpha chain: trpA; tryptophan synthase beta chain: trpB.
* S-Adenosyl-L-methionine <=> S-Adenosylmethioninamine. S-Adenosyl-L-methionine + H+ <=> S-Adenosylmethioninamine + CO2 (R00178, EC 4.1.1.50). Catalysed by S-adenosylmethionine decarboxylase: speD (SK066_17075).
* 2,3,4,5-Tetrahydrodipicolinate <=> N-Acetyl-L-2-amino-6-oxopimelate. 2,3,4,5-Tetrahydrodipicolinate + Acetyl-CoA + H2O <=> N-Acetyl-L-2-amino-6-oxopimelate + CoA (R04364, EC 2.3.1.89). Catalysed by tetrahydrodipicolinate N-acetyltransferase: dapD (SK066_21990).
* L-Arginine <=> Agmatine. L-Arginine <=> Agmatine + CO2 (R00566, EC 4.1.1.19). Catalysed by arginine decarboxylase: SK066_08185.
* Agmatine <=> N-Carbamoylputrescine. Agmatine + H2O <=> N-Carbamoylputrescine + Ammonia (R01416, EC 3.5.3.12). Catalysed by agmatine deiminase: SK066_01320.
* Agmatine <=> N1-[(S)-3-amino-3-carboxypropyl]agmatine. N1-[(S)-3-amino-3-carboxypropyl]agmatine + NADP+ + H2O <=> Agmatine + L-Aspartate 4-semialdehyde + NADPH + H+ (R13291, EC 1.5.1.55). Catalysed by carboxyaminopropylagmatine dehydrogenase: SK066_13735.
* N1-[(S)-3-amino-3-carboxypropyl]agmatine <=> N1-(3-Aminopropyl)agmatine. N1-[(S)-3-amino-3-carboxypropyl]agmatine <=> N1-(3-Aminopropyl)agmatine + CO2 (R13284, EC 4.1.1.127). Catalysed by carboxyaminopropylagmatine decarboxylase: nspC (SK066_13730).
* Prephenate <=> 3-(4-Hydroxyphenyl)pyruvate. Prephenate + NAD+ <=> 3-(4-Hydroxyphenyl)pyruvate + CO2 + NADH + H+ (R01728, EC 1.3.1.12). Catalysed by prephenate dehydrogenase: SK066_09410.
* Isocitrate <=> Oxalosuccinate. Isocitrate + NADP+ <=> Oxalosuccinate + NADPH + H+ (R01899, EC 1.1.1.42). Catalysed by isocitrate dehydrogenase: icd (SK066_16080).
* Oxalosuccinate <=> 2-Oxoglutarate. Oxalosuccinate <=> 2-Oxoglutarate + CO2 (R00268, EC 1.1.1.42). Catalysed by isocitrate dehydrogenase: icd.
* (S)-Malate <=> Oxaloacetate. (S)-Malate + Quinone <=> Oxaloacetate + Hydroquinone (R00361, EC 1.1.5.4). Catalysed by malate dehydrogenase (quinone): SK066_22660.
* (S)-Malate <=> Fumarate. (S)-Malate <=> Fumarate + H2O (R01082, EC 4.2.1.2). Catalysed by fumarate hydratase, class II: fumC (SK066_15175).
* D-Glucose 1-phosphate <=> alpha-D-Glucose 6-phosphate (R00959, EC 5.4.2.2). Catalysed by phosphoglucomutase: SK066_03255.
* alpha-D-Glucose 6-phosphate <=> beta-D-Glucose 6-phosphate (R02739, EC 5.3.1.9). Catalysed by glucose-6-phosphate isomerase: SK066_17270.
* beta-D-Glucose 6-phosphate <=> D-Glucono-1,5-lactone 6-phosphate. beta-D-Glucose 6-phosphate + NADP+ <=> D-Glucono-1,5-lactone 6-phosphate + NADPH + H+ (R02736, EC 1.1.1.363, 1.1.1.49). Catalysed by glucose-6-phosphate 1-dehydrogenase: zwf (SK066_19295), zwf (SK066_21575).
* D-Glucono-1,5-lactone 6-phosphate <=> 6-Phospho-D-gluconate. D-Glucono-1,5-lactone 6-phosphate + H2O <=> 6-Phospho-D-gluconate (R02035, EC 3.1.1.31). Catalysed by 6-phosphogluconolactonase: SK066_13965, SK066_21460.
* 6-Phospho-D-gluconate <=> D-Ribulose 5-phosphate. 6-Phospho-D-gluconate + NADP+ <=> D-Ribulose 5-phosphate + CO2 + NADPH + H+ (R01528, EC 1.1.1.44). Catalysed by 6-phosphogluconate dehydrogenase: gndA (SK066_08205), gnd (SK066_21570).
* 6-Phospho-D-gluconate <=> D-Ribulose 5-phosphate. 6-Phospho-D-gluconate + NAD+ <=> D-Ribulose 5-phosphate + CO2 + NADH + H+ (R10221, EC 1.1.1.343). Catalysed by 6-phosphogluconate dehydrogenase: gndA, gnd.
* beta-D-Glucose 6-phosphate <=> D-Glucono-1,5-lactone 6-phosphate. beta-D-Glucose 6-phosphate + NAD+ <=> D-Glucono-1,5-lactone 6-phosphate + NADH + H+ (R10907, EC 1.1.1.363). Catalysed by glucose-6-phosphate 1-dehydrogenase: zwf.
* alpha-D-Glucose 6-phosphate <=> beta-D-Fructose 6-phosphate (R02740, EC 5.3.1.9). Catalysed by glucose-6-phosphate isomerase: SK066_17270.
* alpha-D-Glucose 6-phosphate <=> D-Fructose 6-phosphate (R13199, EC 5.3.1.9). Catalysed by glucose-6-phosphate isomerase: SK066_17270.
* D-Glucose 1-phosphate <=> D-Glucose 6-phosphate (R08639, EC 5.4.2.2). Catalysed by phosphoglucomutase: SK066_03255.
* D-Glucose 6-phosphate <=> D-Glucose. ATP + D-Glucose <=> ADP + D-Glucose 6-phosphate (R00299, EC 2.7.1.2). Catalysed by glucokinase: SK066_00695, SK066_21300.
* D-Gluconic acid <=> 6-Phospho-D-gluconate. ATP + D-Gluconic acid <=> ADP + 6-Phospho-D-gluconate (R01737, EC 2.7.1.12). Catalysed by gluconokinase: gntK (SK066_06570), gntK (SK066_22070).
* D-Glucose 6-phosphate <=> D-Fructose 6-phosphate (R00771, EC 5.3.1.9). Catalysed by glucose-6-phosphate isomerase: SK066_17270.
* 1D-myo-Inositol 3-phosphate <=> myo-Inositol. 1D-myo-Inositol 3-phosphate + H2O <=> myo-Inositol + Orthophosphate (R01187, EC 3.1.3.25). Catalysed by myo-inositol-1(or 4)-monophosphatase: SK066_20815.
* myo-Inositol <=> 2,4,6/3,5-Pentahydroxycyclohexanone. myo-Inositol + NAD+ <=> 2,4,6/3,5-Pentahydroxycyclohexanone + NADH + H+ (R01183, EC 1.1.1.18). Catalysed by myo-inositol 2-dehydrogenase / D-chiro-inositol 1-dehydrogenase: SK066_05735.
* Starch <=> D-Glucose 1-phosphate. Starch + Orthophosphate <=> Amylose + D-Glucose 1-phosphate (R02111, EC 2.4.1.1). Catalysed by glycogen phosphorylase: SK066_12985; pullulanase: pulA (SK066_06555).
* Starch <=> Maltose + Dextrin. Starch <=> Dextrin + Maltose (R02112, EC 3.2.1.1, 3.2.1.133). Catalysed by alpha-amylase: SK066_01675, SK066_12855; cyclomaltodextrinase / maltogenic alpha-amylase / neopullulanase: SK066_21640.
* Maltodextrin <=> Maltose. Maltodextrin + H2O <=> Maltose (R11262, EC 3.2.1.1, 3.2.1.133). Catalysed by alpha-amylase: SK066_01675, SK066_12855; cyclomaltodextrinase / maltogenic alpha-amylase / neopullulanase: SK066_21640.
* alpha,alpha-Trehalose <=> D-Glucose. alpha,alpha-Trehalose + Orthophosphate <=> D-Glucose + beta-D-Glucose 1-phosphate (R02727, EC 2.4.1.64). Catalysed by alpha,alpha-trehalose phosphorylase: SK066_16580.
* L-Homoserine <=> O-Succinyl-L-homoserine. Succinyl-CoA + L-Homoserine <=> CoA + O-Succinyl-L-homoserine (R01777, EC 2.3.1.46). Catalysed by homoserine O-succinyltransferase/O-acetyltransferase: metA (SK066_16570).
* O-Succinyl-L-homoserine <=> Succinate + L-Cystathionine. O-Succinyl-L-homoserine + L-Cysteine <=> L-Cystathionine + Succinate (R03260, EC 2.5.1.48). Catalysed by cystathionine gamma-synthase: SK066_16560.
* Succinate <=> Succinyl-CoA. ATP + Succinate + CoA <=> ADP + Orthophosphate + Succinyl-CoA (R00405, EC 6.2.1.5). Catalysed by succinyl-CoA synthetase alpha subunit: sucD (SK066_14625); succinyl-CoA synthetase beta subunit: sucC (SK066_14630).
* Succinate <=> Fumarate. Quinone + Succinate <=> Hydroquinone + Fumarate (R02164, EC 1.3.5.1). Catalysed by succinate dehydrogenase flavoprotein subunit: sdhA (SK066_05230); succinate dehydrogenase iron-sulfur subunit: sdhB (SK066_05235); succinate dehydrogenase cytochrome b subunit: SK066_05225.
* L-Threonine <=> Glycine. L-Threonine <=> Glycine + Acetaldehyde (R00751, EC 4.1.2.48). Catalysed by threonine aldolase: SK066_08980.
* L-Threonine <=> 2-Oxobutanoate. L-Threonine <=> 2-Oxobutanoate + Ammonia (R00996, EC 4.3.1.19). Catalysed by threonine dehydratase: ilvA.
* Fe-coproporphyrin III <=> Coproporphyrin III. Fe-coproporphyrin III + 2 H+ <=> Coproporphyrin III + Fe2+ (R11329, EC 4.99.1.9). Catalysed by protoporphyrin/coproporphyrin ferrochelatase: hemH.
* Aminofructose 6-phosphate <=> Iminoerythrose 4-phosphate. Aminofructose 6-phosphate + D-Ribose 5-phosphate <=> Iminoerythrose 4-phosphate + Sedoheptulose 7-phosphate (R06590, EC 2.2.1.1). Catalysed by transketolase: tkt.
* Cadaverine <=> 5-Aminopentanal. Cadaverine + H2O + Oxygen <=> 5-Aminopentanal + Ammonia + Hydrogen peroxide (R06740, EC 1.4.3.21). Catalysed by primary-amine oxidase: SK066_09870.
* 4,4'-Diaponeurosporene <=> 4,4'-Diaponeurosporenic acid. 4,4'-Diaponeurosporene + 3 Reduced acceptor + 3 Oxygen <=> 4,4'-Diaponeurosporenic acid + 3 Acceptor + 4 H2O (R07654). Catalysed by diapolycopene oxygenase: crtI (SK066_03090).
* 4,4'-Diapolycopene <=> 4,4'-Diapolycopenedial. 4,4'-Diapolycopene + 4 Reduced acceptor + 4 Oxygen <=> 4,4'-Diapolycopenedial + 4 Acceptor + 6 H2O (R09671, EC 1.14.99.44). Catalysed by diapolycopene oxygenase: crtI.
* AMP <=> ADP. ATP + AMP <=> 2 ADP (R00127, EC 2.7.4.3). Catalysed by adenylate kinase: SK066_20230.
* IMP <=> 1-(5'-Phosphoribosyl)-5-formamido-4-imidazolecarboxamide. IMP + H2O <=> 1-(5'-Phosphoribosyl)-5-formamido-4-imidazolecarboxamide (R01127, EC 3.5.4.10). Catalysed by phosphoribosylaminoimidazolecarboxamide formyltransferase / IMP cyclohydrolase: purH (SK066_03985).
* IMP <=> Xanthosine 5'-phosphate. IMP + NAD+ + H2O <=> Xanthosine 5'-phosphate + NADH + H+ (R01130, EC 1.1.1.205). Catalysed by IMP dehydrogenase: guaB (SK066_00345).
* Xanthosine 5'-phosphate <=> Xanthine. Xanthosine 5'-phosphate + Diphosphate <=> Xanthine + 5-Phospho-alpha-D-ribose 1-diphosphate (R02142, EC 2.4.2.22, 2.4.2.8). Catalysed by hypoxanthine phosphoribosyltransferase: hpt (SK066_00240); xanthine phosphoribosyltransferase: SK066_15420, SK066_21150, SK066_22185.
* Xanthosine 5'-phosphate <=> Xanthosine. Xanthosine 5'-phosphate + H2O <=> Xanthosine + Orthophosphate (R02719, EC 3.1.3.5). Catalysed by 5'-nucleotidase / UDP-sugar diphosphatase: SK066_17740.
* Xanthosine <=> Xanthine. Xanthosine + Orthophosphate <=> Xanthine + alpha-D-Ribose 1-phosphate (R02297, EC 2.4.2.1). Catalysed by purine-nucleoside phosphorylase: SK066_09060, SK066_23050; purine-nucleoside phosphorylase: deoD (SK066_06760); purine/pyrimidine-nucleoside phosphorylase: SK066_17275.
* L-Asparagine <=> L-Aspartate. L-Asparagine + H2O <=> L-Aspartate + Ammonia (R00485, EC 3.5.1.1). Catalysed by L-asparaginase: SK066_22175, SK066_22465.
* Sulfate <=> Adenylyl sulfate. ATP + Sulfate <=> Diphosphate + Adenylyl sulfate (R00529, EC 2.7.7.4). Catalysed by sulfate adenylyltransferase: sat (SK066_20165).
* L-Asparagine <=> L-Aspartate. ATP + L-Aspartate + L-Glutamine + H2O <=> AMP + Diphosphate + L-Asparagine + L-Glutamate (R00578, EC 6.3.5.4). Catalysed by asparagine synthase (glutamine-hydrolysing): SK066_18825.
* (S)-Lactate <=> Pyruvate. (S)-Lactate + NAD+ <=> Pyruvate + NADH + H+ (R00703, EC 1.1.1.27). Catalysed by L-lactate dehydrogenase: SK066_11665, SK066_21550.
* Ethanol <=> Acetaldehyde. Ethanol + NADP+ <=> Acetaldehyde + NADPH + H+ (R00746, EC 1.1.1.2). Catalysed by alcohol dehydrogenase (NADP+): SK066_11380.
* Ethanol <=> Acetaldehyde. Ethanol + NAD+ <=> Acetaldehyde + NADH + H+ (R00754, EC 1.1.1.1). Catalysed by S-(hydroxymethyl)glutathione dehydrogenase / alcohol dehydrogenase: SK066_12270; acetaldehyde dehydrogenase / alcohol dehydrogenase: adhE (SK066_08770).
* 5-Phosphoribosylamine <=> 5-Phospho-alpha-D-ribose 1-diphosphate. 5-Phosphoribosylamine + Diphosphate + L-Glutamate <=> L-Glutamine + 5-Phospho-alpha-D-ribose 1-diphosphate + H2O (R01072, EC 2.4.2.14). Catalysed by amidophosphoribosyltransferase: purF (SK066_03965).
* L-Leucine <=> 4-Methyl-2-oxopentanoate. L-Leucine + 2-Oxoglutarate <=> 4-Methyl-2-oxopentanoate + L-Glutamate (R01090, EC 2.6.1.42). Catalysed by branched-chain amino acid aminotransferase: SK066_22015.
* Butanoyl-CoA <=> Crotonoyl-CoA. Butanoyl-CoA + NAD+ <=> Crotonoyl-CoA + NADH + H+ (R01171, EC 1.3.1.44). Catalysed by enoyl-[acyl-carrier protein] reductase / trans-2-enoyl-CoA reductase (NAD+): fabV (SK066_06835).
* alpha-D-Glucose <=> beta-D-Glucose (R01602, EC 5.1.3.3). Catalysed by aldose 1-epimerase: SK066_04965, SK066_13345.
* beta-D-Glucose <=> beta-D-Glucose 6-phosphate. ATP + beta-D-Glucose <=> ADP + beta-D-Glucose 6-phosphate (R01600, EC 2.7.1.2). Catalysed by glucokinase: SK066_00695, SK066_21300.
* Apo-[acyl-carrier protein] <=> Acyl-carrier protein. CoA + Apo-[acyl-carrier protein] <=> Adenosine 3',5'-bisphosphate + Acyl-carrier protein (R01625, EC 2.7.8.7). Catalysed by holo-[acyl-carrier protein] synthase: acpS (SK066_20995).
* alpha-D-Glucose <=> alpha-D-Glucose 6-phosphate. ATP + alpha-D-Glucose <=> ADP + alpha-D-Glucose 6-phosphate (R01786, EC 2.7.1.2). Catalysed by glucokinase: SK066_00695, SK066_21300.
* N-Acetylornithine <=> N-Acetyl-L-glutamate 5-semialdehyde. N-Acetylornithine + 2-Oxoglutarate <=> N-Acetyl-L-glutamate 5-semialdehyde + L-Glutamate (R02283, EC 2.6.1.11). Catalysed by acetylornithine/N-succinyldiaminopimelate aminotransferase: SK066_03560.
* Prunasin <=> Mandelonitrile. Prunasin + H2O <=> Mandelonitrile + D-Glucose (R02558, EC 3.2.1.21). Catalysed by beta-glucosidase: SK066_00900, SK066_02600, SK066_08155, bglX, SK066_13130, SK066_18125; beta-glucosidase: SK066_03915, SK066_19855.
* N6-Acetyl-LL-2,6-diaminoheptanedioate <=> LL-2,6-Diaminoheptanedioate. N6-Acetyl-LL-2,6-diaminoheptanedioate + H2O <=> Acetate + LL-2,6-Diaminoheptanedioate (R02733, EC 3.5.1.47). Catalysed by N-acetyldiaminopimelate deacetylase: SK066_21980.
* (R,R)-Butane-2,3-diol <=> (R)-Acetoin. (R,R)-Butane-2,3-diol + NAD+ <=> (R)-Acetoin + NADH + H+ (R02946, EC 1.1.1.4). Catalysed by (R,R)-butanediol dehydrogenase / meso-butanediol dehydrogenase / diacetyl reductase: SK066_07025.
* Prunasin <=> Amygdalin. Prunasin + D-Glucose <=> Amygdalin + H2O (R02985, EC 3.2.1.21). Catalysed by beta-glucosidase: SK066_00900, SK066_02600, SK066_08155, bglX, SK066_13130, SK066_18125; beta-glucosidase: SK066_03915, SK066_19855.
* Links (S)-2-Methylbutanoyl-CoA and CoA. (S)-2-Methylbutanoyl-CoA + Enzyme N6-(dihydrolipoyl)lysine <=> CoA + [Dihydrolipoyllysine-residue (2-methylpropanoyl)transferase] S-(2-methylbutanoyl)dihydrolipoyllysine (R03174, EC 2.3.1.168). Catalysed by 2-oxoisovalerate dehydrogenase E2 component (dihydrolipoyl transacylase): SK066_09015.
* (S,S)-Butane-2,3-diol <=> (S)-Acetoin. (S,S)-Butane-2,3-diol + NAD+ <=> (S)-Acetoin + NADH + H+ (R03707, EC 1.1.1.76). Catalysed by meso-butanediol dehydrogenase / (S,S)-butanediol dehydrogenase / diacetyl reductase: SK066_16545.
* 5-Phosphoribosylamine <=> 5'-Phosphoribosylglycinamide. ATP + 5-Phosphoribosylamine + Glycine <=> ADP + Orthophosphate + 5'-Phosphoribosylglycinamide (R04144, EC 6.3.4.13). Catalysed by phosphoribosylamine---glycine ligase: purD (SK066_03990).
* 5'-Phosphoribosylglycinamide <=> 5'-Phosphoribosyl-N-formylglycinamide. 10-Formyltetrahydrofolate + 5'-Phosphoribosylglycinamide <=> Tetrahydrofolate + 5'-Phosphoribosyl-N-formylglycinamide (R04325, EC 2.1.2.2). Catalysed by phosphoribosylglycinamide formyltransferase 1: purN (SK066_03980).
* 5'-Phosphoribosyl-N-formylglycinamide <=> 2-(Formamido)-N1-(5'-phosphoribosyl)acetamidine. ATP + 5'-Phosphoribosyl-N-formylglycinamide + L-Glutamine + H2O <=> ADP + Orthophosphate + 2-(Formamido)-N1-(5'-phosphoribosyl)acetamidine + L-Glutamate (R04463, EC 6.3.5.3). Catalysed by phosphoribosylformylglycinamidine synthase subunit PurS: purS (SK066_03950); phosphoribosylformylglycinamidine synthase subunit PurQ / glutaminase: purQ; phosphoribosylformylglycinamidine synthase subunit PurL: purL (SK066_03960).
* 2-(Formamido)-N1-(5'-phosphoribosyl)acetamidine <=> Aminoimidazole ribotide. ATP + 2-(Formamido)-N1-(5'-phosphoribosyl)acetamidine <=> ADP + Orthophosphate + Aminoimidazole ribotide (R04208, EC 6.3.3.1). Catalysed by phosphoribosylformylglycinamidine cyclo-ligase: purM (SK066_03975).
* Aminoimidazole ribotide <=> 5-Carboxyamino-1-(5-phospho-D-ribosyl)imidazole. ATP + Aminoimidazole ribotide + HCO3- <=> ADP + Orthophosphate + 5-Carboxyamino-1-(5-phospho-D-ribosyl)imidazole (R07404, EC 6.3.4.18). Catalysed by 5-(carboxyamino)imidazole ribonucleotide synthase: purK (SK066_03935).
* 5-Carboxyamino-1-(5-phospho-D-ribosyl)imidazole <=> 1-(5-Phospho-D-ribosyl)-5-amino-4-imidazolecarboxylate (R07405, EC 5.4.99.18). Catalysed by 5-(carboxyamino)imidazole ribonucleotide mutase: purE (SK066_03930).
* 1-(5-Phospho-D-ribosyl)-5-amino-4-imidazolecarboxylate <=> 1-(5'-Phosphoribosyl)-5-amino-4-(N-succinocarboxamide)-imidazole. ATP + 1-(5-Phospho-D-ribosyl)-5-amino-4-imidazolecarboxylate + L-Aspartate <=> ADP + Orthophosphate + 1-(5'-Phosphoribosyl)-5-amino-4-(N-succinocarboxamide)-imidazole (R04591, EC 6.3.2.6). Catalysed by phosphoribosylaminoimidazole-succinocarboxamide synthase: SK066_03945.
* 1-(5'-Phosphoribosyl)-5-amino-4-(N-succinocarboxamide)-imidazole <=> 1-(5'-Phosphoribosyl)-5-amino-4-imidazolecarboxamide. 1-(5'-Phosphoribosyl)-5-amino-4-(N-succinocarboxamide)-imidazole <=> Fumarate + 1-(5'-Phosphoribosyl)-5-amino-4-imidazolecarboxamide (R04559, EC 4.3.2.2). Catalysed by adenylosuccinate lyase: purB (SK066_03940).
* 1-(5'-Phosphoribosyl)-5-amino-4-imidazolecarboxamide <=> 1-(5'-Phosphoribosyl)-5-formamido-4-imidazolecarboxamide. 10-Formyltetrahydrofolate + 1-(5'-Phosphoribosyl)-5-amino-4-imidazolecarboxamide <=> Tetrahydrofolate + 1-(5'-Phosphoribosyl)-5-formamido-4-imidazolecarboxamide (R04560, EC 2.1.2.3). Catalysed by phosphoribosylaminoimidazolecarboxamide formyltransferase / IMP cyclohydrolase: purH.
* 5'-Phosphoribosylglycinamide <=> 5'-Phosphoribosyl-N-formylglycinamide. Formate + ATP + 5'-Phosphoribosylglycinamide <=> ADP + Orthophosphate + 5'-Phosphoribosyl-N-formylglycinamide (R06974, EC 6.3.1.21). Catalysed by phosphoribosylglycinamide formyltransferase 2: purT (SK066_09710).
* N6-Acetyl-LL-2,6-diaminoheptanedioate <=> N-Acetyl-L-2-amino-6-oxopimelate. N6-Acetyl-LL-2,6-diaminoheptanedioate + 2-Oxoglutarate <=> N-Acetyl-L-2-amino-6-oxopimelate + L-Glutamate (R04467, EC 2.6.1.-). Catalysed by aminotransferase: SK066_21940.
* 2-Octaprenyl-6-methoxy-1,4-benzoquinone <=> 2-Octaprenyl-3-methyl-6-methoxy-1,4-benzoquinone. 2-Octaprenyl-6-methoxy-1,4-benzoquinone + S-Adenosyl-L-methionine <=> 2-Octaprenyl-3-methyl-6-methoxy-1,4-benzoquinone + S-Adenosyl-L-homocysteine (R04990). Catalysed by demethylmenaquinone methyltransferase / 2-methoxy-6-polyprenyl-1,4-benzoquinol methylase: SK066_09320.
* meso-2,3-Butanediol <=> (S)-Acetoin. meso-2,3-Butanediol + NAD+ <=> (S)-Acetoin + NADH + H+ (R10504, EC 1.1.1.-). Catalysed by (R,R)-butanediol dehydrogenase / meso-butanediol dehydrogenase / diacetyl reductase: SK066_07025.
* meso-2,3-Butanediol <=> (R)-Acetoin. meso-2,3-Butanediol + NAD+ <=> (R)-Acetoin + NADH + H+ (R10505, EC 1.1.1.-). Catalysed by meso-butanediol dehydrogenase / (S,S)-butanediol dehydrogenase / diacetyl reductase: SK066_16545.
* Links Sinigrin and Sinigrin-6-phosphate. Sinigrin + Protein N(pi)-phospho-L-histidine <=> Sinigrin-6-phosphate + Protein histidine (R13791, EC 2.7.1.-). Catalysed by beta-glucoside PTS system EIICBA component: SK066_10330, SK066_12955, SK066_15965, SK066_22610.
* UDP-glucose <=> D-Glucose 1-phosphate. UTP + D-Glucose 1-phosphate <=> Diphosphate + UDP-glucose (R00289, EC 2.7.7.9). Catalysed by UTP--glucose-1-phosphate uridylyltransferase: galU (SK066_03665), galU (SK066_03670), galU (SK066_19815), galU (SK066_21225).
* UDP-glucose <=> Amylose. UDP-glucose + Amylose <=> UDP + Amylose (R00292, EC 2.4.1.11). Catalysed by glycogen synthase: SK066_21185.
* D-Fructose <=> D-Fructose 6-phosphate. ATP + D-Fructose <=> ADP + D-Fructose 6-phosphate (R00760, EC 2.7.1.4). Catalysed by fructokinase: SK066_16595.
* Sucrose <=> D-Fructose. Sucrose + H2O <=> D-Fructose + D-Glucose (R00801, EC 3.2.1.20, 3.2.1.26). Catalysed by alpha-glucosidase: SK066_08005, SK066_21305; beta-fructofuranosidase: SK066_03860, SK066_06305, SK066_13140.
* UDP-glucose <=> alpha,alpha'-Trehalose 6-phosphate. UDP-glucose + alpha-D-Glucose 6-phosphate <=> UDP + alpha,alpha'-Trehalose 6-phosphate (R02737, EC 2.4.1.15). Catalysed by trehalose 6-phosphate synthase/phosphatase: SK066_09900.
* alpha,alpha'-Trehalose 6-phosphate <=> alpha,alpha-Trehalose. alpha,alpha'-Trehalose 6-phosphate + H2O <=> alpha,alpha-Trehalose + Orthophosphate (R02778, EC 3.1.3.12). Catalysed by trehalose 6-phosphate synthase/phosphatase: SK066_09900.
* Links UDP-glucose and UDP-6-sulfoquinovose. UDP-glucose + Sulfite <=> UDP-6-sulfoquinovose + H2O (R05775, EC 3.13.1.1). Catalysed by UDP-sulfoquinovose synthase: SK066_13645.
* (S)-3-Methyl-2-oxopentanoic acid + Enzyme N6-(lipoyl)lysine <=> [Dihydrolipoyllysine-residue (2-methylpropanoyl)transferase] S-(2-methylbutanoyl)dihydrolipoyllysine + CO2 (R04225, EC 1.2.4.4). Catalysed by 2-oxoisovalerate dehydrogenase E1 component subunit alpha: SK066_09005; 2-oxoisovalerate dehydrogenase E1 component subunit beta: SK066_09010.
* Prephytoene diphosphate <=> all-trans-Phytoene + Diphosphate (R07270, EC 2.5.1.32). Catalysed by 15-cis-phytoene synthase: SK066_03070.
* Enzyme N6-(dihydrolipoyl)lysine + NAD+ <=> Enzyme N6-(lipoyl)lysine + NADH + H+ (R07618, EC 1.8.1.4). Catalysed by dihydrolipoyl dehydrogenase: lpdA.
* Sinigrin-6-phosphate + H2O <=> Allyl isothiocyanate + Sulfate + D-Glucose 6-phosphate (R13792, EC 3.2.1.86). Catalysed by 6-phospho-beta-glucosidase: SK066_06960, SK066_10340, SK066_10995, bglA (SK066_22615).

Other genes on the map:
* SK066_02395: nitric oxide synthase oxygenase [K00491; EC 1.14.14.47]
* plsX (SK066_14880): phosphate acyltransferase PlsX [K03621; EC 2.3.1.274]
* aguB (SK066_01325): N-carbamoylputrescine amidase [K12251; EC 3.5.1.53]

Modules complete in this genome:
* Valine/isoleucine biosynthesis, pyruvate => valine / 2-oxobutanoate => isoleucine (M00019)
* Cysteine biosynthesis, serine => cysteine (M00021)
* Shikimate pathway, phosphoenolpyruvate + erythrose-4P => chorismate (M00022)
* C10-C20 isoprenoid biosynthesis, bacteria (M00364)
* Histidine biosynthesis, PRPP => histidine (M00026)
* Pantothenate biosynthesis, valine/L-aspartate => pantothenate (M00119)
* Threonine biosynthesis, aspartate => homoserine => threonine (M00018)
* C5 isoprenoid biosynthesis, non-mevalonate pathway (M00096)
* Lycopene biosynthesis, geranylgeranyl-PP => lycopene (M00097)
* Leucine biosynthesis, 2-oxoisovalerate => 2-oxoisocaproate (M00432)
* Siroheme biosynthesis, glutamyl-tRNA => siroheme (M00846)
* dTDP-L-Rha biosynthesis, Glc-1P => dTDP-L-Rha (M00793)
